Histidine metabolism in Methylophaga sp. (strain JAM7)
Subsystem of Path2Models BMID000000142709, a genome-scale metabolic model of Methylophaga sp. (strain JAM7). It holds 9 reactions and 13 genes.
The model assigns no subsystems; reactions are grouped by the KEGG pathway of their KEGG reaction, so a group may be only a fragment of its pathway. Arrows are two-way because the pipeline did not curate directions.

reaction | equation | compartment | EC | gene rule | PMID
1-(5-phospho-D-ribosyl)-ATP:diphosphate phospho-alpha-D-ribosyl-transferase | ATP + 5-phosphoribosyl diphosphate <-> diphosphate(3-) + 1-(5-phospho-D-ribosyl)-ATP | intracellular | 2.4.2.17 | Q7C_1639 or Q7C_2437 | -
Phosphoribosyl-ATP pyrophosphohydrolase | H(+) + diphosphate(3-) + 1-(5-phosphoribosyl)-5'-AMP <-> 1-(5-phospho-D-ribosyl)-ATP + H2O | intracellular | 3.6.1.31 | Q7C_1980 | -
5-Amino-2-oxopentanoate:2-oxoglutarate aminotransferase | 3-(imidazol-4-yl)-2-oxopropyl phosphate(2-) + L-glutamate <-> L-histidinol phosphate(1-) + 2-oxoglutarate | intracellular | 2.6.1.9 | Q7C_1637 or Q7C_466 | -
D-erythro-1-(Imidazol-4-yl)glycerol 3-phosphate hydro-lyase | 3-(imidazol-4-yl)-2-oxopropyl phosphate(2-) + H2O <-> D-erythro-1-(imidazol-4-yl)glycerol 3-phosphate(2-) | intracellular | 4.2.1.19 | Q7C_1985 | -
R04558 | H(+) + D-erythro-1-(imidazol-4-yl)glycerol 3-phosphate(2-) + 5-amino-1-(5-phospho-D-ribosyl)imidazole-4-carboxamide(2-) + L-glutamate <-> 5-[(5-phospho-1-deoxy-D-ribulos-1-ylimino)methylamino]-1-(5-phospho-D-ribosyl)imidazole-4-carboxamide + L-glutamine zwitterion | intracellular | 2.4.2.-, 4.1.3.- | Q7C_1982 or Q7C_1984 | -
N-(5'-Phospho-D-ribosylformimino)-5-amino-1- (5''-phospho-D-ribosyl)-4-imidazolecarboxamide ketol-isomerase | 1-(5-phospho-D-ribosyl)-5-[(5-phospho-D-ribosylamino)methylideneamino]imidazole-4-carboxamide(4-) <-> 5-[(5-phospho-1-deoxy-D-ribulos-1-ylimino)methylamino]-1-(5-phospho-D-ribosyl)imidazole-4-carboxamide | intracellular | 5.3.1.16 | Q7C_1776 or Q7C_1983 | -
1-(5-phospho-D-ribosyl)-AMP 1,6-hydrolase | 1-(5-phospho-D-ribosyl)-5-[(5-phospho-D-ribosylamino)methylideneamino]imidazole-4-carboxamide(4-) <-> 1-(5-phosphoribosyl)-5'-AMP + H2O | intracellular | 3.5.4.19 | Q7C_1981 or Q7C_766 | -
L-histidinal:NAD+ oxidoreductase | H2O + L-histidinal + NAD(+) <-> 2 H(+) + NADH(2-) + L-histidine zwitterion | intracellular | 1.1.1.23 | Q7C_1638 | -
L-Histidinol:NAD+ oxidoreductase | H(+) + NADH(2-) + L-histidinal <-> L-histidinol(1+) + NAD(+) | intracellular | 1.1.1.23 | Q7C_1638 | -